One subsystem of ccme_p (ZOROLOLO/Chroococcidiopsis_GEM), a genome-scale metabolic model of an organism or community that the file does not name: 80 reactions and 19 genes.

reaction | equation | compartment | EC | gene rule | PMID
Dodecanoyl-[acyl-carrier protein]:malonyl-CoA C-acyltransferase(decarboxylating, oxoacyl- and enoyl-reducing) | H+ + NADH + (2E)-Dodecenoyl-[acp] -> NAD + Dodecanoyl-ACP | cytosol | 1.3.1.9 | NZ_CP083761_1_2234 or NZ_CP083761_1_2260 or NZ_CP083761_1_2732 or NZ_CP083761_1_3134 or NZ_CP083761_1_3135 or NZ_CP083761_1_5400 or NZ_CP083762_1_683 | -
dodecanoyl-[acyl-carrier-protein]:malonyl-[acyl-carrier-protein] C-acyltransferase (decarboxylating) | H+ + Dodecanoyl-ACP + Malonyl-acyl-carrierprotein- -> CO2 + 3-oxotetradecanoyl-acp + ACP | cytosol | 2.3.1.179, 2.3.1.41 | NZ_CP083761_1_2234 or NZ_CP083761_1_2260 or NZ_CP083761_1_2784 or NZ_CP083761_1_3133 or NZ_CP083761_1_3134 or NZ_CP083761_1_3135 or NZ_CP083761_1_4205 or NZ_CP083761_1_4432 or NZ_CP083761_1_5165 or NZ_CP083761_1_5400 or NZ_CP083762_1_683 | -
(3R)-3-Hydroxytetradecanoyl-[acyl-carrier-protein]:NADP+ oxidoreductase | NADP + HMA <-> H+ + NADPH + 3-oxotetradecanoyl-acp | cytosol | 1.1.1.100 | NZ_CP083761_1_2234 or NZ_CP083761_1_2260 or NZ_CP083761_1_3134 or NZ_CP083761_1_3135 or NZ_CP083761_1_4432 or NZ_CP083761_1_5400 or NZ_CP083762_1_683 | -
Dodecanoyl-[acyl-carrier-protein] hydrolase | H2O + Dodecanoyl-ACP -> H+ + ACP + ddca | cytosol | 3.1.2.21 | NZ_CP083761_1_2248 or NZ_CP083761_1_2438 or NZ_CP083761_1_3840 or NZ_CP083761_1_5216 or NZ_CP083762_1_32 or NZ_CP083762_1_689 | -
(3R)-3-Hydroxybutanoyl-[acyl-carrier-protein] hydro-lyase | (R)-3-Hydroxybutanoyl-[acyl-carrier protein] -> H2O + But-2-enoyl-[acyl-carrier protein] | cytosol | 4.2.1.59 | NZ_CP083761_1_485 | -
Butyryl-[acyl-carrier protein]:malonyl-CoA C-acyltransferase(decarboxylating, oxoacyl- and enoyl-reducing) | H+ + NADH + But-2-enoyl-[acyl-carrier protein] -> NAD + Butyryl-ACP | cytosol | 1.3.1.9 | NZ_CP083761_1_2234 or NZ_CP083761_1_2260 or NZ_CP083761_1_2732 or NZ_CP083761_1_3134 or NZ_CP083761_1_3135 or NZ_CP083761_1_5400 or NZ_CP083762_1_683 | -
butyryl-[acyl-carrier protein]:malonyl-[acyl-carrier-protein] C-acyltransferase (decarboxylating) | H+ + Butyryl-ACP + Malonyl-acyl-carrierprotein- -> CO2 + 3-Oxohexanoyl-[acp] + ACP | cytosol | 2.3.1.179, 2.3.1.41 | NZ_CP083761_1_2234 or NZ_CP083761_1_2260 or NZ_CP083761_1_2784 or NZ_CP083761_1_3133 or NZ_CP083761_1_3134 or NZ_CP083761_1_3135 or NZ_CP083761_1_4205 or NZ_CP083761_1_4432 or NZ_CP083761_1_5165 or NZ_CP083761_1_5400 or NZ_CP083762_1_683 | -
(3R)-3-Hydroxyhexanoyl-[acyl-carrier-protein]:NADP+ oxidoreductase | NADP + D-3-Hydroxyhexanoyl-[acp] <-> H+ + NADPH + 3-Oxohexanoyl-[acp] | cytosol | 1.1.1.100 | NZ_CP083761_1_2234 or NZ_CP083761_1_2260 or NZ_CP083761_1_3134 or NZ_CP083761_1_3135 or NZ_CP083761_1_4432 or NZ_CP083761_1_5400 or NZ_CP083762_1_683 | -
3-hydroxyacyl-[acyl-carrier-protein] dehydratase (n-C4:0) | (R)-3-Hydroxyacyl-[acyl-carrier protein] <-> H2O + But-2-enoyl-[acyl-carrier protein] | cytosol | 4.2.1.59 | NZ_CP083761_1_485 | -
(3R)-3-Hydroxybutanoyl-[acyl-carrier-protein] hydro-lyase | D-3-Hydroxyhexanoyl-[acp] <-> H2O + (2E)-Hexenoyl-[acp] | cytosol | 2.3.1.85, 2.3.1.86 | NZ_CP083761_1_2234 or NZ_CP083761_1_2260 or NZ_CP083761_1_3134 or NZ_CP083761_1_3135 or NZ_CP083761_1_4432 or NZ_CP083761_1_485 or NZ_CP083761_1_5400 or NZ_CP083762_1_683 | -
Hexanoyl-[acyl-carrier protein]:malonyl-CoA C-acyltransferase(decarboxylating, oxoacyl- and enoyl-reducing) | H+ + NADH + (2E)-Hexenoyl-[acp] -> NAD + Hexanoyl-ACP | cytosol | 1.3.1.9 | NZ_CP083761_1_2234 or NZ_CP083761_1_2260 or NZ_CP083761_1_2732 or NZ_CP083761_1_3134 or NZ_CP083761_1_3135 or NZ_CP083761_1_5400 or NZ_CP083762_1_683 | -
hexanoyl-[acyl-carrier protein]:malonyl-[acyl-carrier-protein] C-acyltransferase (decarboxylating) | H+ + Hexanoyl-ACP + Malonyl-acyl-carrierprotein- -> CO2 + 3-oxooctanoyl-acp + ACP | cytosol | 2.3.1.179, 2.3.1.41 | NZ_CP083761_1_2234 or NZ_CP083761_1_2260 or NZ_CP083761_1_2784 or NZ_CP083761_1_3133 or NZ_CP083761_1_3134 or NZ_CP083761_1_3135 or NZ_CP083761_1_4205 or NZ_CP083761_1_4432 or NZ_CP083761_1_5165 or NZ_CP083761_1_5400 or NZ_CP083762_1_683 | -
(3R)-3-Hydroxyoctanoyl-[acyl-carrier-protein]:NADP+ oxidoreductase | NADP + (R)-3-Hydroxyoctanoyl-[acyl-carrier protein] <-> H+ + NADPH + 3-oxooctanoyl-acp | cytosol | 1.1.1.100 | NZ_CP083761_1_2234 or NZ_CP083761_1_2260 or NZ_CP083761_1_3134 or NZ_CP083761_1_3135 or NZ_CP083761_1_4432 or NZ_CP083761_1_5400 or NZ_CP083762_1_683 | -
(3R)-3-Hydroxypalmitoyl-[acyl-carrier-protein] hydro-lyase | R-3-hydroxypalmitoyl-acyl-carrierprotein- <-> H2O + (2E)-Hexadecenoyl-[acp] | cytosol | 2.3.1.85, 2.3.1.86 | NZ_CP083761_1_2234 or NZ_CP083761_1_2260 or NZ_CP083761_1_3134 or NZ_CP083761_1_3135 or NZ_CP083761_1_4432 or NZ_CP083761_1_485 or NZ_CP083761_1_5400 or NZ_CP083762_1_683 | -
Hexadecanoyl-[acyl-carrier protein]:malonyl-CoA C-acyltransferase(decarboxylating, oxoacyl- and enoyl-reducing) | H+ + NADH + (2E)-Hexadecenoyl-[acp] -> NAD + hexadecanoyl-acp | cytosol | 1.3.1.9 | NZ_CP083761_1_2234 or NZ_CP083761_1_2260 or NZ_CP083761_1_2732 or NZ_CP083761_1_3134 or NZ_CP083761_1_3135 or NZ_CP083761_1_5400 or NZ_CP083762_1_683 | -
trans hexadecenoyl-[acp] reductase | H+ + NADH + (2E)-Hexadecenoyl-[acp] -> NAD + Palmitoyl-ACP | cytosol | 1.3.1.9 | NZ_CP083761_1_2732 | -
3-oxoacyl-[acyl-carrier-protein] synthase (n-C18:0) | H+ + Malonyl-acyl-carrierprotein- + Palmitoyl-ACP -> CO2 + ACP + 3-Oxooctadecanoyl-[acyl-carrier protein] | cytosol | 2.3.1.179, 2.3.1.41 | NZ_CP083761_1_2784 or NZ_CP083761_1_3133 or NZ_CP083761_1_4205 | -
3-oxoacyl-[acyl-carrier-protein] reductase (n-C18:0) | H+ + NADPH + 3-Oxooctadecanoyl-[acyl-carrier protein] <-> NADP + R-3-Hydroxyoctadecanoyl-acyl-carrierprotein- | cytosol | 1.1.1.100 | NZ_CP083761_1_4432 | -
3-hydroxyacyl-[acyl-carrier-protein] dehydratase (n-C18:0) | R-3-Hydroxyoctadecanoyl-acyl-carrierprotein- -> H2O + trans-octadec-2-enoyl-[acyl-carrier protein] | cytosol | 4.2.1.59 | NZ_CP083761_1_485 | -
(3R)-3-Hydroxybutanoyl-[acyl-carrier-protein] hydro-lyase | (R)-3-Hydroxyoctanoyl-[acyl-carrier protein] -> H2O + (2E)-Octenoyl-[acp] | cytosol | 2.3.1.85, 2.3.1.86 | NZ_CP083761_1_2234 or NZ_CP083761_1_2260 or NZ_CP083761_1_3134 or NZ_CP083761_1_3135 or NZ_CP083761_1_4432 or NZ_CP083761_1_485 or NZ_CP083761_1_5400 or NZ_CP083762_1_683 | -
Octanoyl-[acyl-carrier protein]:malonyl-CoA C-acyltransferase(decarboxylating, oxoacyl- and enoyl-reducing) | H+ + NADH + (2E)-Octenoyl-[acp] -> NAD + Octanoyl-ACP | cytosol | 1.3.1.9 | NZ_CP083761_1_2234 or NZ_CP083761_1_2260 or NZ_CP083761_1_2732 or NZ_CP083761_1_3134 or NZ_CP083761_1_3135 or NZ_CP083761_1_5400 or NZ_CP083762_1_683 | -
Octanoyl-[acyl-carrier protein]:malonyl-[acyl-carrier-protein] C-acyltransferase (decarboxylating) | H+ + Octanoyl-ACP + Malonyl-acyl-carrierprotein- -> CO2 + 3-oxodecanoyl-acp + ACP | cytosol | 2.3.1.179, 2.3.1.41 | NZ_CP083761_1_2234 or NZ_CP083761_1_2260 or NZ_CP083761_1_2784 or NZ_CP083761_1_3133 or NZ_CP083761_1_3134 or NZ_CP083761_1_3135 or NZ_CP083761_1_4205 or NZ_CP083761_1_4432 or NZ_CP083761_1_5165 or NZ_CP083761_1_5400 or NZ_CP083762_1_683 | -
(3R)-3-Hydroxydecanoyl-[acyl-carrier-protein]:NADP+ oxidoreductase | H+ + NADPH + 3-oxodecanoyl-acp -> NADP + (R)-3-Hydroxydecanoyl-[acyl-carrier protein] | cytosol | 1.1.1.100 | NZ_CP083761_1_2234 or NZ_CP083761_1_2260 or NZ_CP083761_1_3134 or NZ_CP083761_1_3135 or NZ_CP083761_1_4432 or NZ_CP083761_1_5400 or NZ_CP083762_1_683 | -
(3R)-3-Hydroxybutanoyl-[acyl-carrier-protein] hydro-lyase | (R)-3-Hydroxydecanoyl-[acyl-carrier protein] <-> H2O + (2E)-Decenoyl-[acp] | cytosol | 2.3.1.85, 2.3.1.86 | NZ_CP083761_1_2234 or NZ_CP083761_1_2260 or NZ_CP083761_1_3134 or NZ_CP083761_1_3135 or NZ_CP083761_1_4432 or NZ_CP083761_1_485 or NZ_CP083761_1_5400 or NZ_CP083762_1_683 | -
Decanoyl-[acyl-carrier protein]:malonyl-CoA C-acyltransferase(decarboxylating, oxoacyl- and enoyl-reducing) | H+ + NADH + (2E)-Decenoyl-[acp] -> NAD + Decanoyl-ACP | cytosol | 1.3.1.9 | NZ_CP083761_1_2234 or NZ_CP083761_1_2260 or NZ_CP083761_1_2732 or NZ_CP083761_1_3134 or NZ_CP083761_1_3135 or NZ_CP083761_1_5400 or NZ_CP083762_1_683 | -
Decanoyl-[acyl-carrier protein]:malonyl-[acyl-carrier-protein] C-acyltransferase (decarboxylating) | H+ + Decanoyl-ACP + Malonyl-acyl-carrierprotein- -> CO2 + 3-oxododecanoyl-acp + ACP | cytosol | 2.3.1.179, 2.3.1.41 | NZ_CP083761_1_2234 or NZ_CP083761_1_2260 or NZ_CP083761_1_2784 or NZ_CP083761_1_3133 or NZ_CP083761_1_3134 or NZ_CP083761_1_3135 or NZ_CP083761_1_4205 or NZ_CP083761_1_4432 or NZ_CP083761_1_5165 or NZ_CP083761_1_5400 or NZ_CP083762_1_683 | -
(3R)-3-Hydroxydodecanoyl-[acyl-carrier-protein]:NADP+ oxidoreductase | NADP + D-3-Hydroxydodecanoyl-[acp] <-> H+ + NADPH + 3-oxododecanoyl-acp | cytosol | 1.1.1.100 | NZ_CP083761_1_2234 or NZ_CP083761_1_2260 or NZ_CP083761_1_3134 or NZ_CP083761_1_3135 or NZ_CP083761_1_4432 or NZ_CP083761_1_5400 or NZ_CP083762_1_683 | -
fatty-acyl-ACP hydrolase | H2O + Decanoyl-ACP -> H+ + ACP + Decanoate | cytosol | 3.1.2.14 | - | -
fatty-acyl-ACP hydrolase | H2O + Octanoyl-ACP -> H+ + ACP + octanoate | cytosol | 3.1.2.14 | - | -
(3R)-3-Hydroxypalmitoyl-[acyl-carrier-protein] hydro-lyase | HMA <-> H2O + (2E)-Tetradecenoyl-[acp] | cytosol | 2.3.1.85, 2.3.1.86 | NZ_CP083761_1_2234 or NZ_CP083761_1_2260 or NZ_CP083761_1_3134 or NZ_CP083761_1_3135 or NZ_CP083761_1_4432 or NZ_CP083761_1_485 or NZ_CP083761_1_5400 or NZ_CP083762_1_683 | -
Tetradecanoyl-[acyl-carrier protein]:malonyl-CoA C-acyltransferase(decarboxylating, oxoacyl- and enoyl-reducing) | H+ + NADH + (2E)-Tetradecenoyl-[acp] -> NAD + Myristoyl-ACP | cytosol | 1.3.1.9 | NZ_CP083761_1_2234 or NZ_CP083761_1_2260 or NZ_CP083761_1_2732 or NZ_CP083761_1_3134 or NZ_CP083761_1_3135 or NZ_CP083761_1_5400 or NZ_CP083762_1_683 | -
Tetradecanoyl-[acyl-carrier protein]:malonyl-[acyl-carrier-protein] C-acyltransferase (decarboxylating) | H+ + Myristoyl-ACP + Malonyl-acyl-carrierprotein- -> CO2 + 3-oxohexadecanoyl-acp + ACP | cytosol | 2.3.1.179, 2.3.1.41 | NZ_CP083761_1_2234 or NZ_CP083761_1_2260 or NZ_CP083761_1_2784 or NZ_CP083761_1_3133 or NZ_CP083761_1_3134 or NZ_CP083761_1_3135 or NZ_CP083761_1_4205 or NZ_CP083761_1_4432 or NZ_CP083761_1_5165 or NZ_CP083761_1_5400 or NZ_CP083762_1_683 | -
(3R)-3-Hydroxypalmitoyl-[acyl-carrier-protein]:NADP+ oxidoreductase | NADP + R-3-hydroxypalmitoyl-acyl-carrierprotein- <-> H+ + NADPH + 3-oxohexadecanoyl-acp | cytosol | 1.1.1.100 | NZ_CP083761_1_2234 or NZ_CP083761_1_2260 or NZ_CP083761_1_3134 or NZ_CP083761_1_3135 or NZ_CP083761_1_4432 or NZ_CP083761_1_5400 or NZ_CP083762_1_683 | -
fatty-acyl-ACP hydrolase | H2O + Myristoyl-ACP -> H+ + ACP + Myristic acid | cytosol | 3.1.2.14 | - | -
(3R)-3-Hydroxybutanoyl-[acyl-carrier protein]:NADP+ oxidoreductase | NADP + (R)-3-Hydroxybutanoyl-[acyl-carrier protein] <-> H+ + NADPH + Acetoacetyl-ACP | cytosol | 1.1.1.100 | NZ_CP083761_1_2234 or NZ_CP083761_1_2260 or NZ_CP083761_1_3134 or NZ_CP083761_1_3135 or NZ_CP083761_1_4432 or NZ_CP083761_1_5400 or NZ_CP083762_1_683 | -
Acyl-[acyl-carrier-protein]:malonyl-[acyl-carrier-protein] C-acyltransferase (decarboxylating) | H+ + Malonyl-acyl-carrierprotein- + Acetyl-ACP -> CO2 + Acetoacetyl-ACP + ACP | cytosol | 2.3.1.179, 2.3.1.41 | NZ_CP083761_1_2234 or NZ_CP083761_1_2260 or NZ_CP083761_1_2784 or NZ_CP083761_1_3133 or NZ_CP083761_1_3134 or NZ_CP083761_1_3135 or NZ_CP083761_1_4205 or NZ_CP083761_1_4432 or NZ_CP083761_1_5165 or NZ_CP083761_1_5400 or NZ_CP083762_1_683 | -
4-methyl-3-oxo-hexanoyl-ACP:NADP+ oxidoreductase | H+ + NADPH + 4-methyl-3-oxo-hexanoyl-ACP <-> NADP + 4-methyl-3-hydroxy-hexanoyl-ACP | cytosol | 1.1.1.100 | NZ_CP083761_1_4432 | -
6-methyl-3-oxo-octanoyl-ACP:NADP+ oxidoreductase | H+ + NADPH + 6-methyl-3-oxo-octanoyl-ACP <-> NADP + 6-methyl-3-hydroxy-octanoyl-ACP | cytosol | 1.1.1.100 | NZ_CP083761_1_4432 | -
8-methyl-3-oxo-decanoyl-ACP:NADP+ oxidoreductase | H+ + NADPH + 8-methyl-3-oxo-decanoyl-ACP <-> NADP + 8-methyl-3-hydroxy-decanoyl-ACP | cytosol | 1.1.1.100 | NZ_CP083761_1_4432 | -
10-methyl-3-oxo-dodecanoyl-ACP:NADP+ oxidoreductase | H+ + NADPH + 10-methyl-3-oxo-dodecanoyl-ACP <-> NADP + 10-methyl-3-hydroxy-dodecanoyl-ACP | cytosol | 1.1.1.100 | NZ_CP083761_1_4432 | -
12-methyl-3-oxo-tetra-decanoyl-ACP:NADP+ oxidoreductase | H+ + NADPH + 12-methyl-3-oxo-tetra-decanoyl-ACP <-> NADP + 12-methyl-3-hydroxy-tetra-decanoyl-ACP | cytosol | 1.1.1.100 | NZ_CP083761_1_4432 | -
14-methyl-3-oxo-hexa-decanoyl-ACP:NADP+ oxidoreductase | H+ + NADPH + 14-methyl-3-oxo-hexa-decanoyl-ACP <-> NADP + 14-methyl-3-hydroxy-hexa-decanoyl-ACP | cytosol | 1.1.1.100 | NZ_CP083761_1_4432 | -
5-methyl-3-oxo-hexanoyl-ACP:NADP+ oxidoreductase | H+ + NADPH + 5-methyl-3-oxo-hexanoyl-ACP <-> NADP + 5-methyl-3-hydroxy-hexanoyl-ACP | cytosol | 1.1.1.100 | NZ_CP083761_1_4432 | -
7-methyl-3-oxo-octanoyl-ACP:NADP+ oxidoreductase | H+ + NADPH + 7-methyl-3-oxo-octanoyl-ACP <-> NADP + 7-methyl-3-hydroxy-octanoyl-ACP | cytosol | 1.1.1.100 | NZ_CP083761_1_4432 | -
9-methyl-3-oxo-decanoyl-ACP:NADP+ oxidoreductase | H+ + NADPH + 9-methyl-3-oxo-decanoyl-ACP <-> NADP + 9-methyl-3-hydroxy-decanoyl-ACP | cytosol | 1.1.1.100 | NZ_CP083761_1_4432 | -
11-methyl-3-oxo-dodecanoyl-ACP:NADP+ oxidoreductase | H+ + NADPH + 11-methyl-3-oxo-dodecanoyl-ACP <-> NADP + 11-methyl-3-hydroxy-dodecanoyl-ACP | cytosol | 1.1.1.100 | NZ_CP083761_1_4432 | -
13-methyl-3-oxo-tetra-decanoyl-ACP:NADP+ oxidoreductase | H+ + NADPH + 13-methyl-3-oxo-tetra-decanoyl-ACP <-> NADP + 13-methyl-3-hydroxy-tetra-decanoyl-ACP | cytosol | 1.1.1.100 | NZ_CP083761_1_4432 | -
15-methyl-3-oxo-hexa-decanoyl-ACP:NADP+ oxidoreductase | H+ + NADPH + 15-methyl-3-oxo-hexa-decanoyl-ACP <-> NADP + 15-methyl-3-hydroxy-hexa-decanoyl-ACP | cytosol | 1.1.1.100 | NZ_CP083761_1_4432 | -
4-methyl-3-oxo-pentanoyl-ACP:NADP+ oxidoreductase | H+ + NADPH + 4-methyl-3-oxo-pentanoyl-ACP <-> NADP + 4-methyl-3-hydroxy-pentanoyl-ACP | cytosol | 1.1.1.100 | NZ_CP083761_1_4432 | -
6-methyl-3-oxo-heptanoyl-ACP:NADP+ oxidoreductase | H+ + NADPH + 6-methyl-3-oxo-heptanoyl-ACP <-> NADP + 6-methyl-3-hydroxy-heptanoyl-ACP | cytosol | 1.1.1.100 | NZ_CP083761_1_4432 | -
8-methyl-3-oxo-nonanoyl-ACP:NADP+ oxidoreductase | H+ + NADPH + 8-methyl-3-oxo-nonanoyl-ACP <-> NADP + 8-methyl-3-hydroxy-nonanoyl-ACP | cytosol | 1.1.1.100 | NZ_CP083761_1_4432 | -
10-methyl-3-oxo-undecanoyl-ACP:NADP+ oxidoreductase | H+ + NADPH + 10-methyl-3-oxo-undecanoyl-ACP <-> NADP + 10-methyl-3-hydroxy-undecanoyl-ACP | cytosol | 1.1.1.100 | NZ_CP083761_1_4432 | -
12-methyl-3-oxo-tridecanoyl-ACP:NADP+ oxidoreductase | H+ + NADPH + 12-methyl-3-oxo-tridecanoyl-ACP <-> NADP + 12-methyl-3-hydroxy-tridecanoyl-ACP | cytosol | 1.1.1.100 | NZ_CP083761_1_4432 | -
14-methyl-3-oxo-pentadecanoyl-ACP:NADP+ oxidoreductase | H+ + NADPH + 14-methyl-3-oxo-pentadecanoyl-ACP <-> NADP + 14-methyl-3-hydroxy-pentadecanoyl-ACP | cytosol | 1.1.1.100 | NZ_CP083761_1_4432 | -
3-Hydroxyoctodecanoyl-ACP:NADP+ oxidoreductase | H+ + NADPH + 3-Oxooctodecanoyl-ACP <-> NADP + 3-Hydroxyoctodecanoyl-ACP | cytosol | 1.1.1.100 | NZ_CP083761_1_4432 | -
acyl-[acyl-carrier-protein]:NAD+ oxidoreductase | H+ + NADH + trans-2,3-Dehydroacyl-[acyl-carrier protein] -> NAD + Acyl-[acyl-carrier protein] | cytosol | 1.3.1.9 | NZ_CP083761_1_2732 | -
(3R)-3-Hydroxypalmitoyl-[acyl-carrier protein] hydro-lyase | R-3-hydroxypalmitoyl-acyl-carrierprotein- <-> H2O + 2-Hexadecenoyl-[acyl-carrier protein] | cytosol | 4.2.1.59 | NZ_CP083761_1_485 | -
rxn07579 | H+ + NADH + (2E)-Octadecenoyl-[acp] -> NAD + Stearoyl-[acyl-carrier protein] | cytosol | 1.3.1.9 | NZ_CP083761_1_2732 | -
3-oxoacyl-[acyl-carrier-protein] synthase (n-C12:1) | H+ + Malonyl-acyl-carrierprotein- + cis-dec-3-enoyl-[acyl-carrier protein] -> CO2 + ACP + 3-oxo-cis-dodec-5-enoyl-[acyl-carrier protein] | cytosol | 2.3.1.179, 2.3.1.41 | NZ_CP083761_1_2784 or NZ_CP083761_1_3133 or NZ_CP083761_1_4205 | -
3-oxoacyl-[acyl-carrier-protein] reductase (n-C12:1) | H+ + NADPH + 3-oxo-cis-dodec-5-enoyl-[acyl-carrier protein] <-> NADP + (R)-3-hydroxy-cis-dodec-5-enoyl-[acyl-carrier protein] | cytosol | 1.1.1.100 | NZ_CP083761_1_4432 | -
3-hydroxyacyl-[acyl-carrier-protein] dehydratase (n-C12:1) | (R)-3-hydroxy-cis-dodec-5-enoyl-[acyl-carrier protein] -> H2O + trans-3-cis-5-dodecenoyl-[acyl-carrier protein] | cytosol | 4.2.1.59 | NZ_CP083761_1_485 | -
enoyl-[acyl-carrier-protein] reductase (NADH) (n-C12:1) | H+ + NADH + trans-3-cis-5-dodecenoyl-[acyl-carrier protein] <-> NAD + cis-dodec-5-enoyl-[acyl-carrier protein] | cytosol | 1.3.1.9 | NZ_CP083761_1_2732 | -
3-oxoacyl-[acyl-carrier-protein] synthase (n-C14:1) | H+ + Malonyl-acyl-carrierprotein- + cis-dodec-5-enoyl-[acyl-carrier protein] -> CO2 + ACP + 3-oxo-cis-myristol-7-eoyl-[acyl-carrier protein] | cytosol | 2.3.1.179, 2.3.1.41 | NZ_CP083761_1_2784 or NZ_CP083761_1_3133 or NZ_CP083761_1_4205 | -
3-oxoacyl-[acyl-carrier-protein] reductase (n-C14:1) | H+ + NADPH + 3-oxo-cis-myristol-7-eoyl-[acyl-carrier protein] <-> NADP + (R)-3-hydroxy-cis-myristol-7-eoyl-[acyl-carrier protein] | cytosol | 1.1.1.100 | NZ_CP083761_1_4432 | -
3-hydroxyacyl-[acyl-carrier-protein] dehydratase (n-C14:1) | (R)-3-hydroxy-cis-myristol-7-eoyl-[acyl-carrier protein] -> H2O + trans-3-cis-7-myristoleoyl-[acyl-carrier protein] | cytosol | 4.2.1.59 | NZ_CP083761_1_485 | -
enoyl-[acyl-carrier-protein] reductase (NADH) (n-C14:1) | H+ + NADH + trans-3-cis-7-myristoleoyl-[acyl-carrier protein] <-> NAD + Tetradecenoyl-ACP | cytosol | 1.3.1.9 | NZ_CP083761_1_2732 | -
3-oxoacyl-[acyl-carrier-protein] synthase (n-C16:1) | H+ + Malonyl-acyl-carrierprotein- + Tetradecenoyl-ACP -> CO2 + ACP + 3-oxo-cis-palm-9-eoyl-[acyl-carrier protein] | cytosol | 2.3.1.179, 2.3.1.41 | NZ_CP083761_1_2784 or NZ_CP083761_1_3133 or NZ_CP083761_1_4205 | -
3-oxoacyl-[acyl-carrier-protein] reductase (n-C16:1) | H+ + NADPH + 3-oxo-cis-palm-9-eoyl-[acyl-carrier protein] <-> NADP + (R)-3-hydroxy-cis-palm-9-eoyl-[acyl-carrier protein] | cytosol | 1.1.1.100 | NZ_CP083761_1_4432 | -
3-hydroxyacyl-[acyl-carrier-protein] dehydratase (n-C16:1) | (R)-3-hydroxy-cis-palm-9-eoyl-[acyl-carrier protein] -> H2O + trans-3-cis-9-palmitoleoyl-[acyl-carrier protein] | cytosol | 4.2.1.59 | NZ_CP083761_1_485 | -
enoyl-[acyl-carrier-protein] reductase (NADH) (n-C16:1) | H+ + NADH + trans-3-cis-9-palmitoleoyl-[acyl-carrier protein] <-> NAD + Hexadecenoyl-ACP | cytosol | 1.3.1.9 | NZ_CP083761_1_2732 | -
3-oxoacyl-[acyl-carrier-protein] synthase (n-C18:1) | H+ + Malonyl-acyl-carrierprotein- + Hexadecenoyl-ACP -> CO2 + ACP + 3-oxo-cis-vacc-11-enoyl-[acyl-carrier protein] | cytosol | 2.3.1.179, 2.3.1.41 | NZ_CP083761_1_2784 or NZ_CP083761_1_3133 or NZ_CP083761_1_4205 | -
3-oxoacyl-[acyl-carrier-protein] reductase (n-C18:1) | H+ + NADPH + 3-oxo-cis-vacc-11-enoyl-[acyl-carrier protein] <-> NADP + (R)-3-hydroxy-cis-vacc-11-enoyl-[acyl-carrier protein] | cytosol | 1.1.1.100 | NZ_CP083761_1_4432 | -
3-hydroxyacyl-[acyl-carrier-protein] dehydratase (n-C18:1) | (R)-3-hydroxy-cis-vacc-11-enoyl-[acyl-carrier protein] -> H2O + trans-3-cis-11-vacceoyl-[acyl-carrier protein] | cytosol | 4.2.1.59 | NZ_CP083761_1_485 | -
enoyl-[acyl-carrier-protein] reductase (NADH) (n-C18:1) | H+ + NADH + trans-3-cis-11-vacceoyl-[acyl-carrier protein] <-> NAD + Octadecenoyl-ACP | cytosol | 1.3.1.9 | NZ_CP083761_1_2732 | -
fatty-acyl-ACP hydrolase | H2O + Octadecanoyl-ACP -> H+ + ACP + ocdca | cytosol | 3.1.2.14 | - | -
b-ketoacyl synthetase (Iso-C14:0) | 12 H+ + 8 NADPH + 4 Malonyl-acyl-carrierprotein- + Iso-C6:0 ACP -> 4 H2O + 4 CO2 + 8 NADP + 4 ACP + Iso-C14:0 ACP | cytosol | 2.3.1.179, 2.3.1.41 | NZ_CP083761_1_2784 or NZ_CP083761_1_3133 or NZ_CP083761_1_4205 | -
b-ketoacyl synthetase (Iso-C15:0) | 12 H+ + 8 NADPH + 4 Malonyl-acyl-carrierprotein- + Iso-C7:0 ACP -> 4 H2O + 4 CO2 + 8 NADP + 4 ACP + iso-C15:0 ACP | cytosol | 2.3.1.179, 2.3.1.41 | NZ_CP083761_1_2784 or NZ_CP083761_1_3133 or NZ_CP083761_1_4205 | -
b-ketoacyl synthetase (C15:0) | 15 H+ + 10 NADPH + 5 Malonyl-acyl-carrierprotein- + Fatty Acid (n-C5:0 ACP) -> 5 H2O + 5 CO2 + 10 NADP + 5 ACP + pentadecanoyl-ACP (n-C15:0ACP) | cytosol | 2.3.1.179, 2.3.1.41 | NZ_CP083761_1_2784 or NZ_CP083761_1_3133 or NZ_CP083761_1_4205 | -
b-ketoacyl synthetase (Iso-C16:0) | 15 H+ + 10 NADPH + 5 Malonyl-acyl-carrierprotein- + Iso-C6:0 ACP -> 5 H2O + 5 CO2 + 10 NADP + 5 ACP + Iso-C16:0 ACP | cytosol | 2.3.1.179, 2.3.1.41 | NZ_CP083761_1_2784 or NZ_CP083761_1_3133 or NZ_CP083761_1_4205 | -
b-ketoacyl synthetase (C17:0) | 18 H+ + 12 NADPH + 6 Malonyl-acyl-carrierprotein- + Fatty Acid (n-C5:0 ACP) -> 6 H2O + 6 CO2 + 12 NADP + 6 ACP + heptadecanoyl-ACP (n-C17:0ACP) | cytosol | 2.3.1.179, 2.3.1.41 | NZ_CP083761_1_2784 or NZ_CP083761_1_3133 or NZ_CP083761_1_4205 | -

Genes: NZ_CP083761_1_2234, NZ_CP083761_1_2260, NZ_CP083761_1_2732, NZ_CP083761_1_3134, NZ_CP083761_1_3135, NZ_CP083761_1_5400, NZ_CP083762_1_683, NZ_CP083761_1_485, NZ_CP083761_1_4432, NZ_CP083761_1_2784, NZ_CP083761_1_3133, NZ_CP083761_1_4205, NZ_CP083761_1_5165, NZ_CP083761_1_2248, NZ_CP083761_1_2438, NZ_CP083761_1_3840, NZ_CP083761_1_5216, NZ_CP083762_1_32, NZ_CP083762_1_689

Subsystem: palmitoleate biosynthesis I (from (5Z)-dodec-5-enoate)